A KEGG organism pathway
Organism: Deinococcus peraridilitoris (Prokaryotes > Bacteria > Deinococcota > Deinococcus)
Projected from a reference pathway through KEGG orthologs, so not all of it need apply to this organism.
Only part of this genome's gene assignments is listed here.

[Reaction sequence 1 (genes listed for only part of it)]
1. CO2 + D-Ribulose 1,5-bisphosphate <=> 3-Phospho-D-glycerate. Reaction R00024.
2. 3-Phospho-D-glycerate <=> 3-Phospho-D-glyceroyl phosphate. ATP + 3-Phospho-D-glycerate <=> ADP + 3-Phospho-D-glyceroyl phosphate (R01512, EC 2.7.2.3). Catalysed by phosphoglycerate kinase: Deipe_3692.
3. 3-Phospho-D-glyceroyl phosphate <=> D-Glyceraldehyde 3-phosphate. D-Glyceraldehyde 3-phosphate + Orthophosphate + NAD+ <=> 3-Phospho-D-glyceroyl phosphate + NADH + H+ (R01061, EC 1.2.1.12). Catalysed by glyceraldehyde 3-phosphate dehydrogenase (phosphorylating): Deipe_3693.
4. D-Glyceraldehyde 3-phosphate <=> Glycerone phosphate (R01015, EC 5.3.1.1). Catalysed by triosephosphate isomerase (TIM): Deipe_3691.
5. D-Glyceraldehyde 3-phosphate + Glycerone phosphate <=> D-Fructose 1,6-bisphosphate. D-Fructose 1,6-bisphosphate <=> Glycerone phosphate + D-Glyceraldehyde 3-phosphate (R01068, EC 4.1.2.13). Catalysed by fructose-bisphosphate aldolase, class II: Deipe_1865.
6. D-Fructose 1,6-bisphosphate <=> D-Fructose 6-phosphate. D-Fructose 1,6-bisphosphate + H2O <=> D-Fructose 6-phosphate + Orthophosphate (R00762, EC 3.1.3.11). Catalysed by fructose-1,6-bisphosphatase II: Deipe_3103.
7. D-Fructose 6-phosphate + D-Glyceraldehyde 3-phosphate <=> D-Erythrose 4-phosphate + D-Xylulose 5-phosphate. Reaction R01067.
8. D-Erythrose 4-phosphate + Glycerone phosphate <=> Sedoheptulose 1,7-bisphosphate. Sedoheptulose 1,7-bisphosphate <=> Glycerone phosphate + D-Erythrose 4-phosphate (R01829, EC 4.1.2.13). Catalysed by fructose-bisphosphate aldolase, class II: Deipe_1865.
9. From the product of step 7: D-Erythrose 4-phosphate + D-Fructose 6-phosphate <=> Sedoheptulose 7-phosphate + D-Glyceraldehyde 3-phosphate. Reaction R08575.
10. From the product of step 8: Sedoheptulose 1,7-bisphosphate <=> Sedoheptulose 7-phosphate. Reaction R01845.
11. Sedoheptulose 7-phosphate + D-Glyceraldehyde 3-phosphate <=> D-Ribose 5-phosphate + D-Xylulose 5-phosphate. Reaction R01641.
12. D-Ribose 5-phosphate <=> D-Ribulose 5-phosphate. Reaction R01056.
13. From the product of step 11: D-Xylulose 5-phosphate <=> D-Ribulose 5-phosphate. D-Ribulose 5-phosphate <=> D-Xylulose 5-phosphate (R01529, EC 5.1.3.1). Catalysed by ribulose-phosphate 3-epimerase: Deipe_0256.
14. D-Ribulose 5-phosphate <=> D-Ribulose 1,5-bisphosphate. Reaction R01523.

[Reaction sequence 2 (genes listed for only part of it)]
1. beta-D-Glucose 6-phosphate <=> D-Glucono-1,5-lactone 6-phosphate. beta-D-Glucose 6-phosphate + NADP+ <=> D-Glucono-1,5-lactone 6-phosphate + NADPH + H+ (R02736, EC 1.1.1.363, 1.1.1.49). Catalysed by glucose-6-phosphate 1-dehydrogenase: Deipe_0274.
2. D-Glucono-1,5-lactone 6-phosphate <=> 6-Phospho-D-gluconate. Reaction R02035.
3. 6-Phospho-D-gluconate <=> 2-Dehydro-3-deoxy-6-phospho-D-gluconate. Reaction R02036.
4. 2-Dehydro-3-deoxy-6-phospho-D-gluconate <=> D-Glyceraldehyde 3-phosphate + Pyruvate (R05605, EC 4.1.2.14). Catalysed by 2-dehydro-3-deoxyphosphogluconate aldolase / (4S)-4-hydroxy-2-oxoglutarate aldolase: Deipe_4099.

[Further reactions]
Acetyl-CoA <=> Malonyl-CoA. ATP + Acetyl-CoA + HCO3- <=> ADP + Orthophosphate + Malonyl-CoA (R00742, EC 6.4.1.2). Catalysed by acetyl-CoA carboxylase, biotin carboxylase subunit: Deipe_0163.
(S)-Methylmalonyl-CoA <=> (R)-Methylmalonyl-CoA. (R)-Methylmalonyl-CoA <=> (S)-Methylmalonyl-CoA (R02765, EC 5.1.99.1). Catalysed by methylmalonyl-CoA/ethylmalonyl-CoA epimerase: Deipe_0843.
(R)-Methylmalonyl-CoA <=> Succinyl-CoA (R00833, EC 5.4.99.2). Catalysed by methylmalonyl-CoA mutase, N-terminal domain: Deipe_3377; methylmalonyl-CoA mutase, C-terminal domain: Deipe_0323.
Succinate <=> Fumarate. Quinone + Succinate <=> Hydroquinone + Fumarate (R02164, EC 1.3.5.1). Catalysed by succinate dehydrogenase flavoprotein subunit: Deipe_2855.
Acetoacetyl-CoA <=> Acetyl-CoA. 2 Acetyl-CoA <=> CoA + Acetoacetyl-CoA (R00238, EC 2.3.1.16, 2.3.1.9). Catalysed by acetyl-CoA C-acetyltransferase: Deipe_0179, Deipe_1203; acetyl-CoA acyltransferase: Deipe_3798.
Catechol <=> 2-Hydroxymuconate semialdehyde. Catechol + Oxygen <=> 2-Hydroxymuconate semialdehyde (R00816, EC 1.13.11.2). Catalysed by catechol 2,3-dioxygenase: Deipe_1815, Deipe_3516.
4-Methylcatechol <=> 2-Hydroxy-5-methyl-cis,cis-muconic semialdehyde. 4-Methylcatechol + Oxygen <=> 2-Hydroxy-5-methyl-cis,cis-muconic semialdehyde (R05295, EC 1.13.11.2). Catalysed by catechol 2,3-dioxygenase: Deipe_1815, Deipe_3516.
Pyruvate <=> Phosphoenolpyruvate. ATP + Pyruvate + Orthophosphate <=> AMP + Phosphoenolpyruvate + Diphosphate (R00206, EC 2.7.9.1). Catalysed by pyruvate, orthophosphate dikinase: Deipe_2893.
Isocitrate <=> cis-Aconitate. Isocitrate <=> cis-Aconitate + H2O (R01900, EC 4.2.1.3). Catalysed by aconitate hydratase A / 2-methylisocitrate dehydratase: Deipe_3364.
cis-Aconitate <=> Citrate. Citrate <=> cis-Aconitate + H2O (R01325, EC 4.2.1.3). Catalysed by aconitate hydratase A / 2-methylisocitrate dehydratase: Deipe_3364.
(2S)-Ethylmalonyl-CoA <=> (2R)-Ethylmalonyl-CoA (R09979, EC 5.1.99.1). Catalysed by methylmalonyl-CoA/ethylmalonyl-CoA epimerase: Deipe_0843.
Oxaloacetate + Acetyl-CoA <=> Citrate. Citrate + CoA <=> Acetyl-CoA + H2O + Oxaloacetate (R00351, EC 2.3.3.3). Catalysed by citrate (Re)-synthase: Deipe_2367.
2-Oxoglutarate <=> L-Glutamate. L-Glutamate + NADP+ + H2O <=> 2-Oxoglutarate + Ammonia + NADPH + H+ (R00248, EC 1.4.1.13, 1.4.1.3). Catalysed by glutamate dehydrogenase (NAD(P)+): Deipe_0167, Deipe_0168; glutamate synthase (NADPH) large chain: Deipe_0072; glutamate synthase (NADPH) small chain: Deipe_0073.
5-Oxopentanoate <=> Glutarate. 5-Oxopentanoate + NAD+ + H2O <=> Glutarate + NADH + H+ (R02401, EC 1.2.1.20). Catalysed by succinate-semialdehyde dehydrogenase / glutarate-semialdehyde dehydrogenase: Deipe_3925.
L-Serine <=> Hydroxypyruvate. L-Serine + Glyoxylate <=> Hydroxypyruvate + Glycine (R00588, EC 2.6.1.45). Catalysed by alanine-glyoxylate transaminase / serine-glyoxylate transaminase / serine-pyruvate transaminase: Deipe_3713.
2-Phospho-D-glycerate <=> Phosphoenolpyruvate. 2-Phospho-D-glycerate <=> Phosphoenolpyruvate + H2O (R00658, EC 4.2.1.11). Catalysed by enolase 1/2/3: Deipe_1942.
beta-D-Glucose 6-phosphate <=> D-Glucono-1,5-lactone 6-phosphate. beta-D-Glucose 6-phosphate + NAD+ <=> D-Glucono-1,5-lactone 6-phosphate + NADH + H+ (R10907, EC 1.1.1.363). Catalysed by glucose-6-phosphate 1-dehydrogenase: Deipe_0274.
D-Fructose 6-phosphate <=> alpha-D-Glucose 6-phosphate. alpha-D-Glucose 6-phosphate <=> D-Fructose 6-phosphate (R13199, EC 5.3.1.9). Catalysed by glucose-6-phosphate isomerase: Deipe_0315.
alpha-D-Glucose 6-phosphate <=> beta-D-Glucose 6-phosphate (R02739, EC 5.3.1.9). Catalysed by glucose-6-phosphate isomerase: Deipe_0315.
3-Oxoadipyl-CoA <=> Succinyl-CoA. Succinyl-CoA + Acetyl-CoA <=> CoA + 3-Oxoadipyl-CoA (R00829, EC 2.3.1.16). Catalysed by acetyl-CoA acyltransferase: Deipe_3798.
Acetate <=> Acetyl-CoA. ATP + Acetate + CoA <=> AMP + Diphosphate + Acetyl-CoA (R00235, EC 6.2.1.1). Catalysed by acetyl-CoA synthetase: Deipe_0947.
(2R)-O-Phospho-3-sulfolactate <=> (2R)-3-Sulfolactate. (2R)-O-Phospho-3-sulfolactate + H2O <=> (2R)-3-Sulfolactate + Orthophosphate (R05789, EC 3.1.3.71). Catalysed by 2-phosphosulfolactate phosphatase: Deipe_3646.
5-Carboxy-2-oxohept-3-enedioate <=> 2-Hydroxyhepta-2,4-dienedioate. 5-Carboxy-2-oxohept-3-enedioate <=> 2-Hydroxyhepta-2,4-dienedioate + CO2 (R04380, EC 4.1.1.68). Catalysed by 5-oxopent-3-ene-1,2,5-tricarboxylate decarboxylase / 2-hydroxyhepta-2,4-diene-1,7-dioate isomerase: Deipe_0880.
2-Hydroxyhepta-2,4-dienedioate <=> 2-Oxohept-3-enedioate. 2-Oxohept-3-enedioate <=> 2-Hydroxyhepta-2,4-dienedioate (R04134, EC 5.3.3.-). Catalysed by 5-oxopent-3-ene-1,2,5-tricarboxylate decarboxylase / 2-hydroxyhepta-2,4-diene-1,7-dioate isomerase: Deipe_0880.
D-Fructose 6-phosphate <=> D-Fructose 1,6-bisphosphate. ATP + D-Fructose 6-phosphate <=> ADP + D-Fructose 1,6-bisphosphate (R00756, EC 2.7.1.11). Catalysed by 6-phosphofructokinase 1: Deipe_1876; 6-phosphofructokinase 2: Deipe_0700.
Oxaloacetate <=> Phosphoenolpyruvate. ATP + Oxaloacetate <=> ADP + Phosphoenolpyruvate + CO2 (R00341, EC 4.1.1.49). Catalysed by phosphoenolpyruvate carboxykinase (ATP): Deipe_3745.
3-(Methylthio)propanoyl-CoA <=> 3-(Methylthio)acryloyl-CoA. 3-(Methylthio)propanoyl-CoA + Acceptor <=> 3-(Methylthio)acryloyl-CoA + Reduced acceptor (R11130, EC 1.3.99.41). Catalysed by 3-(methylsulfanyl)propanoyl-CoA dehydrogenase: Deipe_2967.
(Z)-But-2-ene-1,2,3-tricarboxylate <=> (2S,3R)-3-Hydroxybutane-1,2,3-tricarboxylate. (2S,3R)-3-Hydroxybutane-1,2,3-tricarboxylate <=> (Z)-But-2-ene-1,2,3-tricarboxylate + H2O (R04425, EC 4.2.1.99). Catalysed by aconitate hydratase A / 2-methylisocitrate dehydratase: Deipe_3364.
(S)-Malate <=> Glyoxylate. (S)-Malate + CoA <=> Acetyl-CoA + H2O + Glyoxylate (R00472, EC 2.3.3.9). Catalysed by malate synthase: Deipe_0151, Deipe_0154.
Pyruvate <=> Phosphoenolpyruvate. ATP + Pyruvate <=> ADP + Phosphoenolpyruvate (R00200, EC 2.7.1.40). Catalysed by pyruvate kinase: Deipe_1943.
Pyruvate <=> Acetyl-CoA. Pyruvate + CoA + NAD+ <=> Acetyl-CoA + CO2 + NADH + H+ (R00209, EC 1.2.1.104). Catalysed by pyruvate dehydrogenase E1 component subunit alpha: Deipe_0855; pyruvate dehydrogenase E1 component subunit beta: Deipe_0857; pyruvate dehydrogenase E1 component: Deipe_2774; dihydrolipoyl dehydrogenase: Deipe_0915, Deipe_1175; pyruvate dehydrogenase E2 component (dihydrolipoyllysine-residue acetyltransferase): Deipe_2773.
Succinate semialdehyde <=> Succinate. Succinate semialdehyde + NAD+ + H2O <=> Succinate + NADH + H+ (R00713, EC 1.2.1.16). Catalysed by succinate-semialdehyde dehydrogenase / glutarate-semialdehyde dehydrogenase: Deipe_3925.
Succinate semialdehyde <=> Succinate. Succinate semialdehyde + NADP+ + H2O <=> Succinate + NADPH + H+ (R00714, EC 1.2.1.16, 1.2.1.79). Catalysed by succinate-semialdehyde dehydrogenase / glutarate-semialdehyde dehydrogenase: Deipe_3925.
Adipyl-CoA <=> 5-Carboxy-2-pentenoyl-CoA. Adipyl-CoA + FAD <=> 5-Carboxy-2-pentenoyl-CoA + FADH2 (R06943, EC 1.3.99.-). Catalysed by acyl-CoA dehydrogenase: Deipe_1212.
L-Glutamate <=> L-Glutamine. 2 L-Glutamate + NADP+ <=> L-Glutamine + 2-Oxoglutarate + NADPH + H+ (R00114, EC 1.4.1.13). Catalysed by glutamate synthase (NADPH) large chain: Deipe_0072; glutamate synthase (NADPH) small chain: Deipe_0073.
L-Glutamate <=> 2-Oxoglutarate. L-Glutamate + NAD+ + H2O <=> 2-Oxoglutarate + Ammonia + NADH + H+ (R00243, EC 1.4.1.3). Catalysed by glutamate dehydrogenase (NAD(P)+): Deipe_0167, Deipe_0168.
2-Oxoglutarate <=> Succinyl-CoA. 2-Oxoglutarate + CoA + NAD+ <=> Succinyl-CoA + CO2 + NADH + H+ (R08549, EC 1.2.1.105). Catalysed by dihydrolipoyl dehydrogenase: Deipe_0915, Deipe_1175; 2-oxoglutarate dehydrogenase E2 component (dihydrolipoamide succinyltransferase): Deipe_0914.
4-Aminobutanoate <=> Succinate semialdehyde. 4-Aminobutanoate + 2-Oxoglutarate <=> Succinate semialdehyde + L-Glutamate (R01648, EC 2.6.1.19). Catalysed by 4-aminobutyrate aminotransferase: Deipe_3653.
(S)-4-Amino-5-oxopentanoate <=> 5-Aminolevulinate. 5-Aminolevulinate <=> (S)-4-Amino-5-oxopentanoate (R02272, EC 5.4.3.8). Catalysed by glutamate-1-semialdehyde 2,1-aminomutase: Deipe_1025.
Isocitrate <=> Glyoxylate. Isocitrate <=> Succinate + Glyoxylate (R00479, EC 4.1.3.1). Catalysed by isocitrate/methylisocitrate lyase: Deipe_3215.
Hydrogen sulfide + O-Acetyl-L-serine <=> Acetate + L-Cysteine. O-Acetyl-L-serine + Hydrogen sulfide <=> L-Cysteine + Acetate (R00897, EC 2.5.1.47). Catalysed by cysteine synthase: Deipe_3273.
2-Phospho-D-glycerate <=> 3-Phospho-D-glycerate (R01518, EC 5.4.2.11, 5.4.2.12). Catalysed by 2,3-bisphosphoglycerate-dependent phosphoglycerate mutase: Deipe_1729, Deipe_2293, Deipe_2448; 2,3-bisphosphoglycerate-independent phosphoglycerate mutase: Deipe_1128.
alpha-D-Glucose 6-phosphate <=> beta-D-Fructose 6-phosphate (R02740, EC 5.3.1.9). Catalysed by glucose-6-phosphate isomerase: Deipe_0315.
Formate <=> CO2. Formate + NAD+ <=> H+ + CO2 + NADH (R00519, EC 1.17.1.9). Catalysed by formate dehydrogenase major subunit: Deipe_0105.
2,3-Dihydroxytoluene <=> 2-Hydroxy-6-keto-2,4-heptadienoate. 2,3-Dihydroxytoluene + Oxygen <=> 2-Hydroxy-6-keto-2,4-heptadienoate (R04089, EC 1.13.11.2). Catalysed by catechol 2,3-dioxygenase: Deipe_1815, Deipe_3516.
D-Gluconic acid <=> 6-Phospho-D-gluconate. ATP + D-Gluconic acid <=> ADP + 6-Phospho-D-gluconate (R01737, EC 2.7.1.12). Catalysed by gluconokinase: Deipe_2534.
3-Oxopimeloyl-CoA <=> Glutaryl-CoA. 3-Oxopimeloyl-CoA + CoA <=> Glutaryl-CoA + Acetyl-CoA (R05586, EC 2.3.1.16). Catalysed by acetyl-CoA acyltransferase: Deipe_3798.
Xanthine <=> Urate. Xanthine + NAD+ + H2O <=> Urate + NADH + H+ (R02103, EC 1.17.1.4). Catalysed by xanthine dehydrogenase large subunit: Deipe_0081.
Urate <=> 5-Hydroxyisourate. Urate + Oxygen + H2O <=> 5-Hydroxyisourate + Hydrogen peroxide (R02106, EC 1.7.3.3). Catalysed by urate oxidase: Deipe_0078.
(S)-Allantoin <=> Allantoate. (S)-Allantoin + H2O <=> Allantoate (R02425, EC 3.5.2.5). Catalysed by allantoinase: Deipe_0149.
Ammonia <=> L-Glutamine. ATP + L-Glutamate + Ammonia <=> ADP + Orthophosphate + L-Glutamine (R00253, EC 6.3.1.2). Catalysed by glutamine synthetase: Deipe_0301, Deipe_0723.
(S)-Ureidoglycine <=> (S)-Ureidoglycolate. (S)-Ureidoglycine + H2O <=> (S)-Ureidoglycolate + Ammonia (R05554, EC 3.5.3.26). Catalysed by (S)-ureidoglycine aminohydrolase: Deipe_0148.
1,3,7-Trimethyluric acid <=> 3,6,8-Trimethylallantoin. 1,3,7-Trimethyluric acid + Oxygen + 2 H2O <=> 3,6,8-Trimethylallantoin + CO2 + Hydrogen peroxide (R07981, EC 1.7.3.3). Catalysed by urate oxidase: Deipe_0078.
D-Fructose 1-phosphate <=> Glycerone phosphate. D-Fructose 1-phosphate <=> Glycerone phosphate + D-Glyceraldehyde (R02568, EC 4.1.2.13). Catalysed by fructose-bisphosphate aldolase, class II: Deipe_1865.
alpha-D-Glucose <=> beta-D-Glucose (R01602, EC 5.1.3.3). Catalysed by aldose 1-epimerase: Deipe_1345, Deipe_2769.
beta-D-Glucose <=> D-Glucono-1,5-lactone. beta-D-Glucose + NAD+ <=> D-Glucono-1,5-lactone + NADH + H+ (R01520, EC 1.1.1.47). Catalysed by glucose 1-dehydrogenase: Deipe_2470.
beta-D-Glucose <=> D-Glucono-1,5-lactone. beta-D-Glucose + NADP+ <=> D-Glucono-1,5-lactone + NADPH + H+ (R01521, EC 1.1.1.47). Catalysed by glucose 1-dehydrogenase: Deipe_2470.
beta-D-Glucose <=> beta-D-Glucose 6-phosphate. ATP + beta-D-Glucose <=> ADP + beta-D-Glucose 6-phosphate (R01600, EC 2.7.1.2). Catalysed by glucokinase: Deipe_0046, Deipe_1327.
beta-D-Glucose <=> beta-D-Glucose 6-phosphate. Polyphosphate + beta-D-Glucose <=> Polyphosphate + beta-D-Glucose 6-phosphate (R02187, EC 2.7.1.63). Catalysed by polyphosphate glucokinase: Deipe_0954.
alpha-D-Glucose <=> alpha-D-Glucose 6-phosphate. ATP + alpha-D-Glucose <=> ADP + alpha-D-Glucose 6-phosphate (R01786, EC 2.7.1.2). Catalysed by glucokinase: Deipe_0046, Deipe_1327.
alpha-D-Glucose <=> alpha-D-Glucose 6-phosphate. Polyphosphate + alpha-D-Glucose <=> Polyphosphate + alpha-D-Glucose 6-phosphate (R02189, EC 2.7.1.63). Catalysed by polyphosphate glucokinase: Deipe_0954.
D-Glucose 1-phosphate <=> alpha-D-Glucose 6-phosphate (R00959, EC 5.4.2.2). Catalysed by phosphoglucomutase: Deipe_0732.
myo-Inositol <=> 2,4,6/3,5-Pentahydroxycyclohexanone. myo-Inositol + NAD+ <=> 2,4,6/3,5-Pentahydroxycyclohexanone + NADH + H+ (R01183, EC 1.1.1.18). Catalysed by myo-inositol 2-dehydrogenase / D-chiro-inositol 1-dehydrogenase: Deipe_1305.
Benzoyl phosphate <=> Benzoate. Benzoyl phosphate + H2O <=> Benzoate + Orthophosphate (R01421, EC 3.6.1.7). Catalysed by acylphosphatase: Deipe_3732.
O-Phospho-L-homoserine <=> L-Threonine. O-Phospho-L-homoserine + H2O <=> L-Threonine + Orthophosphate (R01466, EC 4.2.3.1). Catalysed by threonine synthase: Deipe_1596.
L-Homoserine <=> O-Succinyl-L-homoserine. Succinyl-CoA + L-Homoserine <=> CoA + O-Succinyl-L-homoserine (R01777, EC 2.3.1.46). Catalysed by homoserine O-acetyltransferase/O-succinyltransferase: Deipe_2020.
meso-2,6-Diaminoheptanedioate <=> L-Lysine. meso-2,6-Diaminoheptanedioate <=> L-Lysine + CO2 (R00451, EC 4.1.1.20). Catalysed by diaminopimelate decarboxylase: Deipe_2835.
2-Carboxy-2,5-dihydro-5-oxofuran-2-acetate <=> 2-Oxo-2,3-dihydrofuran-5-acetate. 2-Carboxy-2,5-dihydro-5-oxofuran-2-acetate <=> 2-Oxo-2,3-dihydrofuran-5-acetate + CO2 (R03470, EC 4.1.1.44). Catalysed by 4-carboxymuconolactone decarboxylase: Deipe_0317.
7-Methyl-3-oxo-6-octenoyl-CoA <=> 5-Methylhex-4-enoyl-CoA + Acetyl-CoA. 7-Methyl-3-oxo-6-octenoyl-CoA + CoA <=> 5-Methylhex-4-enoyl-CoA + Acetyl-CoA (R08091, EC 2.3.1.16). Catalysed by acetyl-CoA acyltransferase: Deipe_3798.
5-Methyl-3-oxo-4-hexenoyl-CoA <=> 3-Methylcrotonyl-CoA. 5-Methyl-3-oxo-4-hexenoyl-CoA + CoA <=> 3-Methylcrotonyl-CoA + Acetyl-CoA (R08095, EC 2.3.1.16). Catalysed by acetyl-CoA acyltransferase: Deipe_3798.
3-Sulfocatechol <=> 2-Hydroxymuconate. 3-Sulfocatechol + Oxygen + H2O <=> 2-Hydroxymuconate + Sulfite (R07795, EC 1.13.11.2). Catalysed by catechol 2,3-dioxygenase: Deipe_1815, Deipe_3516.
3-Vinylcatechol <=> 2-Hydroxy-6-oxoocta-2,4,7-trienoate. 3-Vinylcatechol + Oxygen <=> 2-Hydroxy-6-oxoocta-2,4,7-trienoate (R05404, EC 1.13.11.2). Catalysed by catechol 2,3-dioxygenase: Deipe_1815, Deipe_3516.
Benzoylacetyl-CoA <=> Benzoyl-CoA. Benzoylacetyl-CoA + CoA <=> Benzoyl-CoA + Acetyl-CoA (R05506, EC 2.3.1.16). Catalysed by acetyl-CoA acyltransferase: Deipe_3798.
4-Chlorocatechol <=> 5-Chloro-2-hydroxymuconic semialdehyde. 4-Chlorocatechol + Oxygen <=> 5-Chloro-2-hydroxymuconic semialdehyde (R05406, EC 1.13.11.2). Catalysed by catechol 2,3-dioxygenase: Deipe_1815, Deipe_3516.
Trinitrotoluene <=> 4-Hydroxylamino-2,6-dinitrotoluene. Trinitrotoluene + 2 NADPH + 2 H+ <=> 4-Hydroxylamino-2,6-dinitrotoluene + 2 NADP+ + H2O (R08014, EC 1.-.-.-). Catalysed by N-ethylmaleimide reductase: Deipe_1298.
Trinitrotoluene <=> 4-Hydroxylamino-2,6-dinitrotoluene. Trinitrotoluene + 2 NADH + 2 H+ <=> 4-Hydroxylamino-2,6-dinitrotoluene + 2 NAD+ + H2O (R08017, EC 1.-.-.-). Catalysed by N-ethylmaleimide reductase: Deipe_1298.
Trinitrotoluene <=> 2-Hydroxylamino-4,6-dinitrotoluene. Trinitrotoluene + 2 NADH + 2 H+ <=> 2-Hydroxylamino-4,6-dinitrotoluene + 2 NAD+ + H2O (R08042, EC 1.-.-.-). Catalysed by N-ethylmaleimide reductase: Deipe_1298.
1D-chiro-Inositol <=> 1-Keto-D-chiro-inositol. 1D-chiro-Inositol + NAD+ <=> 1-Keto-D-chiro-inositol + NADH + H+ (R09951, EC 1.1.1.369). Catalysed by myo-inositol 2-dehydrogenase / D-chiro-inositol 1-dehydrogenase: Deipe_1305.
Oxamate <=> Ammonia + Oxalate. Oxamate + H2O <=> Oxalate + Ammonia (R11617, EC 3.5.1.126). Catalysed by oxamate amidohydrolase: Deipe_0992.
3,24-Dioxocholest-4-en-26-oyl-CoA <=> 3-Oxochol-4-en-24-oyl-CoA. 3,24-Dioxocholest-4-en-26-oyl-CoA + CoA <=> 3-Oxochol-4-en-24-oyl-CoA + Propanoyl-CoA (R13467, EC 2.3.1.16). Catalysed by acetyl-CoA acyltransferase: Deipe_3798.
3,22-Dioxochol-4-en-24-oyl-CoA <=> 3-Oxopregnene-20-carboxyl-CoA. 3,22-Dioxochol-4-en-24-oyl-CoA + CoA <=> 3-Oxopregnene-20-carboxyl-CoA + Acetyl-CoA (R13471, EC 2.3.1.16). Catalysed by acetyl-CoA acyltransferase: Deipe_3798.
3-[(3aS,4S,5R,7aS)-5-Hydroxy-7a-methyl-1-oxooctahydro-1H-inden-4-yl]-3-oxopropanoyl-CoA <=> (3aS,4S,5R,7aS)-5-Hydroxy-7a-methyl-1-oxooctahydro-1H-indene-4-carboxyl-CoA + Acetyl-CoA. 3-[(3aS,4S,5R,7aS)-5-Hydroxy-7a-methyl-1-oxooctahydro-1H-inden-4-yl]-3-oxopropanoyl-CoA + CoA <=> (3aS,4S,5R,7aS)-5-Hydroxy-7a-methyl-1-oxooctahydro-1H-indene-4-carboxyl-CoA + Acetyl-CoA (R13479, EC 2.3.1.16). Catalysed by acetyl-CoA acyltransferase: Deipe_3798.
9-Carboxy-6-methyl-3,7-dioxononanoyl-CoA <=> 7-Carboxy-4-methyl-5-oxoheptanoyl-CoA. 9-Carboxy-6-methyl-3,7-dioxononanoyl-CoA + CoA <=> 7-Carboxy-4-methyl-5-oxoheptanoyl-CoA + Acetyl-CoA (R13483, EC 2.3.1.16). Catalysed by acetyl-CoA acyltransferase: Deipe_3798.

Name of this pathway: Microbial metabolism in diverse environments - Deinococcus peraridilitoris
KEGG pathway dpd01120
Class: Pathway map

[Modules complete in this genome]
Pentose phosphate pathway, non-oxidative phase, fructose-6P => ribose-5P (M00007)

[Related pathways]
Glycolysis / Gluconeogenesis; Citrate cycle (TCA cycle); Pentose phosphate pathway; Fructose and mannose metabolism; Ascorbate and aldarate metabolism; Purine metabolism; Glycine, serine and threonine metabolism; Lysine biosynthesis; Lysine degradation; Tyrosine metabolism; Phenylalanine metabolism; Chlorocyclohexane and chlorobenzene degradation; Benzoate degradation; Inositol phosphate metabolism; Pyruvate metabolism; Xylene degradation; Aminobenzoate degradation; Glyoxylate and dicarboxylate metabolism; Nitrotoluene degradation; Styrene degradation; Methane metabolism; Vitamin B6 metabolism; Nicotinate and nicotinamide metabolism; Pinene, camphor and geraniol degradation; Nitrogen metabolism; Sulfur metabolism
